A KEGG organism pathway
Organism: Bradyrhizobium sp. RDM4 (Prokaryotes > Bacteria > Alphaproteobacteria > Bradyrhizobium)
Projected from a reference pathway through KEGG orthologs, so not all of it need apply to this organism.
Only part of this genome's gene assignments is listed here.

## Reaction sequence 1 (genes listed for only part of it)
1) 2-Oxoglutarate + Enzyme N6-(lipoyl)lysine => [Dihydrolipoyllysine-residue succinyltransferase] S-succinyldihydrolipoyllysine. Reaction R00621 then R03316 or R01700.
2) [Dihydrolipoyllysine-residue succinyltransferase] S-succinyldihydrolipoyllysine <=> Succinyl-CoA + Enzyme N6-(dihydrolipoyl)lysine. Succinyl-CoA + Enzyme N6-(dihydrolipoyl)lysine <=> CoA + [Dihydrolipoyllysine-residue succinyltransferase] S-succinyldihydrolipoyllysine (R02570, EC 2.3.1.61). Catalysed by 2-oxoglutarate dehydrogenase E2 component (dihydrolipoamide succinyltransferase): odhB (ACKN7S_07935).
3) Enzyme N6-(dihydrolipoyl)lysine <=> Enzyme N6-(lipoyl)lysine. Enzyme N6-(dihydrolipoyl)lysine + NAD+ <=> Enzyme N6-(lipoyl)lysine + NADH + H+ (R07618, EC 1.8.1.4). Catalysed by dihydrolipoyl dehydrogenase: lpdA (ACKN7S_07920).
4) Succinyl-CoA <=> Succinate. ATP + Succinate + CoA <=> ADP + Orthophosphate + Succinyl-CoA (R00405, EC 6.2.1.5). Catalysed by succinyl-CoA synthetase alpha subunit: sucD (ACKN7S_07945); succinyl-CoA synthetase beta subunit: sucC (ACKN7S_07955).
5) Succinate <=> Fumarate. Reaction R02164.
6) Fumarate <=> (S)-Malate. (S)-Malate <=> Fumarate + H2O (R01082, EC 4.2.1.2). Catalysed by fumarate hydratase, class II: fumC (ACKN7S_17510).
7) (S)-Malate <=> Oxaloacetate. (S)-Malate + NAD+ <=> Oxaloacetate + NADH + H+ (R00342, EC 1.1.1.37). Catalysed by malate dehydrogenase: mdh (ACKN7S_07960).

## Further reactions
Pyruvate + Thiamin diphosphate => 2-(alpha-Hydroxyethyl)thiamine diphosphate. Pyruvate + Thiamin diphosphate <=> 2-(alpha-Hydroxyethyl)thiamine diphosphate + CO2 (R00014, EC 1.2.4.1). Catalysed by pyruvate dehydrogenase E1 component subunit alpha: pdhA (ACKN7S_27635).
2-(alpha-Hydroxyethyl)thiamine diphosphate + Enzyme N6-(lipoyl)lysine <=> [Dihydrolipoyllysine-residue acetyltransferase] S-acetyldihydrolipoyllysine + Thiamin diphosphate (R03270, EC 1.2.4.1). Catalysed by pyruvate dehydrogenase E1 component subunit alpha: pdhA.

This pathway is Citrate cycle (TCA cycle) - Bradyrhizobium sp. RDM4.
KEGG pathway brar00020
Class: Metabolism > Carbohydrate metabolism
